Novobiocin biosynthesis in Starkeya novella (strain ATCC 8093 / DSM 506 / CCM 1077 / IAM 12100 / NBRC 12443 / NCIB 9113)
Subsystem of Path2Models BMID000000140370, a genome-scale metabolic model of Starkeya novella (strain ATCC 8093 / DSM 506 / CCM 1077 / IAM 12100 / NBRC 12443 / NCIB 9113). It holds 2 reactions and 4 genes.
The model assigns no subsystems; reactions are grouped by the KEGG pathway of their KEGG reaction, so a group may be only a fragment of its pathway. Arrows are two-way because the pipeline did not curate directions.

- 2-oxoglutarate + L-tyrosine zwitterion ⇌ 3-(4-hydroxyphenyl)pyruvate + L-glutamate in the intracellular. L-tyrosine:2-oxoglutarate aminotransferase (EC 2.6.1.1, 2.6.1.5, 2.6.1.57, 2.6.1.9), encoded by Snov_2367 or Snov_3471.
- prephenate + NAD(+) ⇌ NADH(2-) + CO(2) + 3-(4-hydroxyphenyl)pyruvate in the intracellular. Prephenate:NAD+ oxidoreductase(decarboxylating) (EC 1.3.1.12, 1.3.1.43, 1.3.1.52), encoded by Snov_3470 or MetaCyc_GCS4_3512_MONOMER.